A KEGG organism pathway
Organism: Ostreococcus lucimarinus (Eukaryotes > Plants > Green algae > Mamiellophyceae)
The steps and any description are KEGG's general ones. This genome's genes are matched to them by orthology.

## Reactions
- 6-Hydroxyhexanoic acid => Adipate semialdehyde. 6-Hydroxyhexanoic acid + NADP+ <=> Adipate semialdehyde + NADPH + H+ (R05231, EC 1.1.1.2). Catalysed by alcohol dehydrogenase (NADP+): OSTLU_28670, OSTLU_5598.
- 1-Hydroxymethylnaphthalene => 1-Naphthaldehyde. 1-Hydroxymethylnaphthalene + NAD+ <=> 1-Naphthaldehyde + NADH + H+ (R06917, EC 1.1.1.1). Catalysed by S-(hydroxymethyl)glutathione dehydrogenase / alcohol dehydrogenase: ADHX (OSTLU_27414).
- (2-Naphthyl)methanol => 2-Naphthaldehyde. (2-Naphthyl)methanol + NAD+ <=> 2-Naphthaldehyde + NADH + H+ (R06927, EC 1.1.1.1). Catalysed by S-(hydroxymethyl)glutathione dehydrogenase / alcohol dehydrogenase: ADHX.

Name of this pathway: Degradation of aromatic compounds - Ostreococcus lucimarinus
KEGG pathway olu01220
Class: Pathway map

Microorganisms are known to be capable of degrading diverse chemical substances including man-made chemicals in the environment that are mostly aromatic compounds. This diagram illustrates combination patterns of reaction modules for biodegradation of aromatic compounds, consisting of three main types of ring dihydroxylation modules, followed by meta- or ortho-cleavage modules, together with an optional preprocessing module for converting methyl group to carboxyl group on the aromatic ring.
